Selenocompound metabolism - Cupriavidus sp. EM10
KEGG pathway cupe00450
Organism: Cupriavidus sp. EM10 (Prokaryotes > Bacteria > Betaproteobacteria > Cupriavidus)
Projected from a reference pathway through KEGG orthologs, so not all of it need apply to this organism.
Only part of this genome's gene assignments is listed here.
Class: Metabolism > Metabolism of other amino acids

[Reactions]
* Hydrogen selenide => Selenophosphoric acid. ATP + Hydrogen selenide + H2O <=> AMP + Selenophosphoric acid + Orthophosphate (R03595, EC 2.7.9.3). Catalysed by selenide, water dikinase: selD (KLP38_22450).
* L-Selenocystathionine => Selenohomocysteine. L-Selenocystathionine + H2O <=> Selenohomocysteine + Ammonia + Pyruvate (R04941, EC 4.4.1.13). Catalysed by cysteine-S-conjugate beta-lyase: metC (KLP38_26070); cysteine-S-conjugate beta-lyase: KLP38_27435.
* L-Selenomethionine => Selenomethionyl-tRNA(Met). ATP + L-Selenomethionine + tRNA(Met) <=> AMP + Diphosphate + Selenomethionyl-tRNA(Met) (R04773, EC 6.1.1.10). Catalysed by methionyl-tRNA synthetase: metG (KLP38_13330).
